One subsystem of Path2Models BMID000000141678, a genome-scale metabolic model of Rhodopseudomonas palustris (strain DX-1): 1 reaction and 4 genes.
The model assigns no subsystems; reactions are grouped by the KEGG pathway of their KEGG reaction, so a group may be only a fragment of its pathway. Arrows are two-way because the pipeline did not curate directions.

1. dTDPglucose 4,6-hydro-lyase, EC 4.2.1.46
   H2O + dTDP-4-dehydro-6-deoxy-alpha-D-glucose ⇌ dTDP-alpha-D-glucose  (intracellular)
   Genes: Rpdx1_0466 or Rpdx1_1424 or Rpdx1_4318 or MetaCyc_GHQR_4367_MONOMER
   KEGG R06513

Subsystem: Biosynthesis of vancomycin group antibiotics